1262925.0 (lanl/friendlyNets): Valine, leucine and isoleucine biosynthesis
Organism: Prevotella sp. CAG:386
7 reactions and 5 genes.
The model file names no subsystems; reactions are grouped by the subsystem or pathway that their identifiers have in BiGG, VMH, KEGG or MetaCyc, so a group may be only a fragment of its pathway.

1. acetyl-CoA:3-methyl-2-oxobutanoate C-acetyltransferase (thioester-hydrolysing, carboxymethyl-forming), EC 2.3.3.13, 4.1.3.12
   H2O + Acetyl-CoA + 3-Methyl-2-oxobutanoate → 2-Isopropylmalate + CoA + H+  (cytosol)
   Genes: CDC27282.1

2. (R)-2,3-Dihydroxy-3-methylpentanoate:NADP+ oxidoreductase (isomerizing), EC 1.1.1.86
   2,3-Dihydroxy-3-methylvalerate + NADP ⇌ (R)-3-Hydroxy-3-methyl-2-oxopentanoate + NADPH + H+  (cytosol)
   Genes: CDC24194.1

3. (R)-2,3-Dihydroxy-3-methylpentanoate hydro-lyase, EC 4.2.1.9
   2,3-Dihydroxy-3-methylvalerate → H2O + 3MOP  (cytosol)
   Genes: CDC24189.1

4. (R)-2,3-Dihydroxy-3-methylbutanoate:NADP+ oxidoreductase (isomerizing), EC 1.1.1.86
   NADP + 2,3-Dihydroxy-isovalerate ⇌ 2-Oxo-3-hydroxyisovalerate + NADPH + H+  (cytosol)
   Genes: CDC24194.1

5. pyruvate:2-oxobutanoate acetaldehydetransferase (decarboxylating), EC 2.2.1.6
   Pyruvate + H+ + 2-Oxobutyrate → 2-Aceto-2-hydroxybutanoate + CO2  (cytosol)
   Genes: CDC24191.1 or CDC24190.1

6. (S)-2-Aceto-2-hydroxybutanoate:NADP+ oxidoreductase (isomerizing), EC 1.1.1.86, 5.4.99.3
   2-Aceto-2-hydroxybutanoate → (R)-3-Hydroxy-3-methyl-2-oxopentanoate  (cytosol)

7. 2-Oxo-4-methyl-3-carboxypentanoate decarboxylation
   2-isopropyl-3-oxosuccinate + H+ → CO2 + 4MOP  (cytosol)